AGORA2 Helicobacter pylori Hp A 11: CoA synthesis
Organism: Helicobacter pylori Hp A 11
11 reactions and 10 genes.
Reactions are grouped by the subsystem they have in other AGORA2 strains.

1. acyl-carrier protein synthase (ACPS1), EC 2.7.8.7
   apoprotein + Coenzyme A → acyl carrier protein + proton + adenosine 3,5-bismonophosphate(4-)  (cytoplasm)
   Genes: HPHPA11_RS06625

2. 3-methyl-2-oxobutanoate hydroxymethyltransferase (MOHMT), EC 2.1.2.11
   3-methyl-2-oxobutanoate + Water + 5,10-Methylenetetrahydrofolate → 2-Dehydropantoate + 5,6,7,8-Tetrahydrofolate  (cytoplasm)
   Genes: 992035.3.670.peg

3. 2 dehydropantoate 2 reductase (DPRr), EC 1.1.1.169
   2-Dehydropantoate + proton + Nicotinamide adenine dinucleotide phosphate - reduced ⇌ Nicotinamide adenine dinucleotide phosphate + (R)-Pantoate  (cytoplasm)
   Genes: WP_003014936.1 or HPHPA11_RS06140

4. pantothenate synthase (PANTS), EC 6.3.2.1
   beta-alanine + ATP + (R)-Pantoate → AMP + proton + (R)-Pantothenate + Diphosphate  (cytoplasm)
   Genes: 992035.3.250.peg

5. Pantothenate Kinase (PNTK), EC 2.7.1.33
   ATP + (R)-Pantothenate → D-4-Phosphopantothenate + ADP + proton  (cytoplasm)
   Genes: 992035.3.803_9.peg

6. Phosphopantothenate-Cysteine Ligase (PPNCL3), EC 6.3.2.-, 6.3.2.5
   D-4-Phosphopantothenate + ATP + L-cysteine → N-((R)-4-Phosphopantothenoyl)-L-cysteine + AMP + proton + Diphosphate  (cytoplasm)
   Genes: HPHPA11_RS06455

7. Phosphopantothenoylcysteine Decarboxylase (PPCDC), EC 4.1.1.36
   N-((R)-4-Phosphopantothenoyl)-L-cysteine + proton → Carbon dioxide + Pantetheine 4-phosphate  (cytoplasm)
   Genes: 992035.3.823.peg

8. Phosphopantetheine Adenylyltransferase (Ec 2.7.7.3) (PTPAT)
   ATP + proton + Pantetheine 4-phosphate → Dephospho-CoA + Diphosphate  (cytoplasm)
   Genes: 992035.3.100_15.peg

9. Dephospho Coenzyme A Kinase (DPCOAK), EC 2.7.1.24
   ATP + Dephospho-CoA → ADP + Coenzyme A + proton  (cytoplasm)
   Genes: 992035.3.833_12.peg

10. ATP:Pantothenate 4-Phosphotransferase (r0578), EC 2.7.1.33
   ATP + pantetheine ⇌ ADP + proton + Pantetheine 4-phosphate  (cytoplasm)
   Genes: 992035.3.803_9.peg

11. (R)-4-Phosphopantothenate:L-Cysteine Ligase Ec:6.3.2.5 (r0671)
   D-4-Phosphopantothenate + CTP + L-cysteine → N-((R)-4-Phosphopantothenoyl)-L-cysteine + CMP + proton + Diphosphate  (cytoplasm)
   Genes: 992035.3.823.peg